One subsystem of 2702.491 (emmamglass/bacterialvaginosis_interactions), a genome-scale metabolic model of Gardnerella vaginalis: 3 reactions and 2 genes.
The model file names no subsystems; reactions are grouped by the subsystem or pathway that their identifiers have in BiGG, VMH, KEGG or MetaCyc, so a group may be only a fragment of its pathway.
The model names genes by KEGG entries, such as gva:HMPREF0424_0819. These are probably homologs, not this organism's own genes.

1. Valine--Pyruvate Aminotransferase, EC 2.6.1.66
   L-Valine + Pyruvate <-> 3-Methyl-2-oxobutanoate + L-Alanine  (cytosol)
   Genes: gva:HMPREF0424_0819

2. Acetolactate Synthase, EC 2.2.1.6
   Pyruvate + H+ + 2-Oxobutyrate <-> CO2 + 2-Aceto-2-hydroxybutanoate  (cytosol)
   Genes: gva:HMPREF0424_1043

3. (S)-2-acetolactate pyruvate-lyase (carboxylating), EC 2.2.1.6, 4.1.3.18
   2 Pyruvate + H+ -> CO2 + (2S)-2-hydroxy-2-methyl-3-oxobutanoate  (cytosol)
   Genes: gva:HMPREF0424_1043

Genes: gva:HMPREF0424_0819, gva:HMPREF0424_1043

Subsystem: Valine, leucine and isoleucine biosynthesis